# Cardiolipin Biosynthesis CL(a-13:0/a-21:0/a-13:0/i-19:0)[rac] (SMP0423178)

Organism: Mus musculus
Category: Metabolite Pathway / Metabolic

## Summary
Cardiolipin (CL) is an important component of the inner mitochondrial membrane where it constitutes about 20% of the total lipid composition. It is essential for the optimal function of numerous enzymes that are involved in mitochondrial energy metabolism (Wikipedia). Cardiolipin biosynthesis occurs mainly in the mitochondria, but there also exists an alternative synthesis route for CDP-diacylglycerol that takes place in the endoplasmic reticulum. This second route may supplement this pathway. All membrane-localized enzymes are coloured dark green in the image. First, dihydroxyacetone phosphate (or glycerone phosphate) from glycolysis is used by the cytosolic enzyme glycerol-3-phosphate dehydrogenase [NAD(+)] to synthesize sn-glycerol 3-phosphate. Second, the mitochondrial outer membrane enzyme glycerol-3-phosphate acyltransferase esterifies an acyl-group to the sn-1 position of sn-glycerol 3-phosphate to form 1-acyl-sn-glycerol 3-phosphate (lysophosphatidic acid or LPA). Third, the enzyme 1-acyl-sn-glycerol-3-phosphate acyltransferase converts LPA into phosphatidic acid (PA or 1,2-diacyl-sn-glycerol 3-phosphate) by esterifying an acyl-group to the sn-2 position of the glycerol backbone. PA is then transferred to the inner mitochondrial membrane to continue cardiolipin synthesis. Fourth, magnesium-dependent phosphatidate cytidylyltransferase catalyzes the conversion of PA into CDP-diacylglycerol. Fifth, CDP-diacylglycerol--glycerol-3-phosphate 3-phosphatidyltransferase synthesizes phosphatidylglycerophosphate (PGP). Sixth, phosphatidylglycerophosphatase and protein-tyrosine phosphatase dephosphorylates PGP to form phosphatidylglycerol (PG). Last, cardiolipin synthase catalyzes the synthesis of cardiolipin by transferring a phosphatidyl group from a second CDP-diacylglycerol to PG. It requires a divalent metal cation cofactor.

## Reactions among these elements
1. Dihydroxyacetone phosphate + NADH => Glycerol 3-phosphate + NAD; enzyme: Glycerol-3-phosphate dehydrogenase [NAD(+)], cytoplasmic (Gpd1)
2. Anteisotridecanoyl-CoA + Glycerol 3-phosphate => Coenzyme A + LysoPA(a-13:0/0:0); enzyme: Glycerol-3-phosphate acyltransferase
3. LysoPA(a-13:0/0:0) + Anteisoheneicosanoyl-CoA => PA(a-13:0/a-21:0) + Coenzyme A; enzyme: 1-Acyl-sn-glycerol-3-phosphate acyltransferase epsilon
4. Cytidine triphosphate + PA(a-13:0/a-21:0) => Pyrophosphate + CDP-DG(a-13:0/a-21:0); enzyme: Phosphatidate cytidylyltransferase 2
5. CDP-DG(a-13:0/a-21:0) + Glycerol 3-phosphate => PGP(a-13:0/a-21:0) + Cytidine monophosphate; enzyme: CDP-diacylglycerol--glycerol-3-phosphate 3-phosphatidyltransferase, mitochondrial

## Proteins
Glycerol-3-phosphate dehydrogenase [NAD(+)], cytoplasmic (Gpd1, P13707); Glycerol-3-phosphate dehydrogenase [NAD(+)], cytoplasmic (Gpd1, Q5DTS5); 1-Acyl-sn-glycerol-3-phosphate acyltransferase epsilon (Agpat5, Q9D1E8); 1-acyl-sn-glycerol-3-phosphate acyltransferase epsilon (Agpat5, Q8CGN6); Phosphatidate cytidylyltransferase 2 (Cds2, Q99L43); Phosphatidate cytidylyltransferase 2 (Cds2, Q6NSU1); CDP-diacylglycerol--glycerol-3-phosphate 3-phosphatidyltransferase, mitochondrial (Pgs1, Q8BHF7); CDP-diacylglycerol--glycerol-3-phosphate 3-phosphatidyltransferase, mitochondrial (Pgs1, Q8R4R7); Phosphatidylglycerophosphatase and protein-tyrosine phosphatase 1 (Ptpmt1, Q66GT5); Phosphatidylglycerophosphatase and protein-tyrosine phosphatase 1 (Ptpmt1, Q9D622); Glycerol-3-phosphate acyltransferase; Cardiolipin synthase

## Genes in the diagram
Gpam, Crls1

## Metabolites
Anteisoheneicosanoyl-CoA; Anteisotridecanoyl-CoA; CDP-DG(a-13:0/a-21:0); CDP-DG(a-13:0/i-19:0); Coenzyme A; Cytidine monophosphate; Cytidine triphosphate; Dihydroxyacetone phosphate; Glycerol 3-phosphate; Hydrogen Ion; LysoPA(a-13:0/0:0); NAD; NADH; PA(a-13:0/a-21:0); PG(16:0/16:0); PGP(a-13:0/a-21:0); Phosphate; Pyrophosphate; Water

## References
PMID 3027100, PMID 3755721, PMID 3015943, PMID 1721057, PMID 16682971, PMID 16141072